A KEGG organism pathway
Organism: Chryseobacterium sp. D764 (Prokaryotes > Bacteria > Bacteroidota > Chryseobacterium)
Genes are placed on KEGG's reference pathway by orthology. The organism may not use every step.
Only part of this genome's gene assignments is listed here.

Reactions
Malonyl-CoA + Acyl-carrier protein => Malonyl-[acyl-carrier protein]. Malonyl-CoA + Acyl-carrier protein <=> CoA + Malonyl-[acyl-carrier protein] (R01626, EC 2.3.1.39). Catalysed by [acyl-carrier-protein] S-malonyltransferase: fabD (KYG33_16565).

This pathway is Mycolic acid biosynthesis - Chryseobacterium sp. D764.
KEGG pathway chrd00074
Class: Metabolism > Lipid metabolism
